One subsystem of 1689.18 (emmamglass/Bacterial_Pathogens_GENRE_Database), a genome-scale metabolic model of Bifidobacterium dentium: 14 reactions and 20 genes.
The model file names no subsystems; reactions are grouped by the subsystem or pathway that their identifiers have in BiGG, VMH, KEGG or MetaCyc, so a group may be only a fragment of its pathway.
The model names genes by KEGG entries, such as bdn:BBDE_1219. These are probably homologs, not this organism's own genes.

1. Rxnbwi-19.X, EC 2.7.1.23
   ATP + NAD <=> NADP + ADP + H+  (cytosol)
   Genes: bdn:BBDE_1219

2. NAD diphosphatase, EC 3.6.1.22, 3.6.1.9
   H2O + NAD => AMP + 2 H+ + Nicotinamide ribonucleotide  (cytosol)
   Genes: bde:BDP_1810 or fbu:UJ101_01611

3. Atp:Nicotinamide-Nucleotide Adenylyltransferase, Nucleus, EC 2.7.7.1, 2.7.7.18
   Nicotinamide ribonucleotide + ATP <=> NAD + PPi  (cytosol)
   Genes: mul:MUL_3692 or bdn:BBDE_1202

4. Nicotinamide ribonucleotide phosphohydrolase, EC 3.1.3.5
   H2O + Nicotinamide ribonucleotide <=> N-Ribosylnicotinamide + Phosphate  (cytosol)
   Genes: ido:I598_0456 or bih:BIP78_1623 or bdn:BBDE_1648 or bde:BDP_1244

5. N-ribosylnicotinamide ribohydrolase, EC 3.2.2.-, 3.2.2.1
   H2O + N-Ribosylnicotinamide => Nicotinamide + beta-D-Ribofuranose + H+  (cytosol)
   Genes: bde:BDP_2026 or bdn:BBDE_1529

6. Nicotinamidase, EC 3.5.1.19, 3.5.1.4
   H2O + Nicotinamide <=> NH3 + Niacin  (cytosol)
   Genes: bde:BDP_1117

7. Nicotinate Phosphoribosyltransferase, EC 2.4.2.11
   PPi + Nicotinate ribonucleotide <=> PRPP + Niacin  (cytosol)
   Genes: aaxa:NCTC10138_01451 or bde:BDP_0328

8. Nicotinamide-D-ribonucleotide amidohydrolase, EC 3.5.1.42
   H2O + Nicotinamide ribonucleotide <=> NH3 + Nicotinate ribonucleotide  (cytosol)
   Genes: bdn:BBDE_1357

9. Atp:Nicotinamide-Nucleotide Adenylyltransferase, Nucleus, EC 2.7.7.1, 2.7.7.18
   Nicotinate ribonucleotide + ATP => Deamido-NAD + PPi  (cytosol)
   Genes: mul:MUL_3692 or bdn:BBDE_1202

10. Deamino-NAD+ nucleotidohydrolase, EC 3.6.1.22, 3.6.1.9
   H2O + Deamido-NAD <=> AMP + 2 H+ + Nicotinate ribonucleotide  (cytosol)
   Genes: bde:BDP_1810 or fbu:UJ101_01611

11. Nicotinate D-ribonucleotide phosphohydrolase, EC 3.1.3.5
   H2O + Nicotinate ribonucleotide => Nicotinate D-ribonucleoside + Phosphate  (cytosol)
   Genes: ido:I598_0456 or bih:BIP78_1623 or bdn:BBDE_1648 or bde:BDP_1244

12. Nad(+) Synthase (Glutamine-Hydrolysing), EC 6.3.5.1
   H2O + ATP + L-Glutamine + Deamido-NAD => NAD + PPi + AMP + L-Glutamate + 2 H+  (cytosol)
   Genes: bde:BDP_1381

13. Nad(P)(+) Transhydrogenase (B-Specific), EC 1.6.1.1, 1.6.1.2, 1.6.1.3
   NAD + NADPH <=> NADH + NADP  (cytosol)
   Genes: badl:BADO_0772 or bde:BDP_1048 or bde:BDP_1050

14. Quinolinate Synthase, EC 2.5.1.72
   Iminoaspartate + Glycerone-phosphate => Quinolinate + 2 H2O + Phosphate + H+  (cytosol)
   Genes: saga:M5M_19155

Subsystem: Nicotinate and nicotinamide metabolism